A KEGG organism pathway
Organism: Pseudoalteromonas maricaloris SCSIO 43202 (Prokaryotes > Bacteria > other Gammaproteobacteria > Pseudoalteromonas)
The steps and any description are KEGG's general ones. This genome's genes are matched to them by orthology.

[Reaction sequence 1]
1) D-Glucose 1-phosphate => dTDP-glucose. dTTP + D-Glucose 1-phosphate <=> Diphosphate + dTDP-glucose (R02328, EC 2.7.7.24). Catalysed by glucose-1-phosphate thymidylyltransferase: rfbA (CTT31_02800).
2) dTDP-glucose => dTDP-4-oxo-6-deoxy-D-glucose. dTDP-glucose <=> dTDP-4-oxo-6-deoxy-D-glucose + H2O (R06513, EC 4.2.1.46). Catalysed by dTDP-glucose 4,6-dehydratase: rfbB (CTT31_02795).
3) dTDP-4-oxo-6-deoxy-D-glucose <=> dTDP-4-dehydro-beta-L-rhamnose (R06514, EC 5.1.3.13). Catalysed by dTDP-4-dehydrorhamnose 3,5-epimerase: rfbC (CTT31_02805).
4) dTDP-4-dehydro-beta-L-rhamnose => dTDP-L-rhamnose. dTDP-L-rhamnose + NADP+ <=> dTDP-4-dehydro-beta-L-rhamnose + NADPH + H+ (R02777, EC 1.1.1.133). Catalysed by dTDP-4-dehydrorhamnose reductase: rfbD (CTT31_02810).

Name of this pathway: Polyketide sugar unit biosynthesis - Pseudoalteromonas maricaloris SCSIO 43202
KEGG pathway pfli00523
Class: Metabolism > Metabolism of terpenoids and polyketides

[Modules complete in this genome]
dTDP-L-Rha biosynthesis, Glc-1P => dTDP-L-Rha (M00793)
